AGORA2 Helicobacter pylori Aklavik117: Inositol phosphate metabolism
Organism: Helicobacter pylori Aklavik117
3 reactions and 4 genes.
Reactions are grouped by the subsystem they have in other AGORA2 strains.

1. Inositol-1, 4, 5-Trisphosphate 3-Kinase
   ATP + 1D-myo-inositol 1,4,5-trisphosphate(6-) → ADP + proton + 1D-myo-inositol 1,3,4,5-tetrakisphosphate(8-)  (cytoplasm)
   Genes: HPAKL117_RS01630 or WP_015085525.1
   MetaNetX MNXR101564

2. myo-Inositol-hexakisphosphate 6-phosphohydrolase
   Water + myo-inositol hexakisphosphate(12-) ⇌ myo-inositol 1,3,4,5,6-pentakisphosphate(10-) + hydrogenphosphate  (cytoplasm)
   Genes: HPAKL117_RS03075

3. ATP:1-phosphatidyl-1D-myo-inositol-4-phosphate 5-phosphotransferase
   ATP + 1-phosphatidyl-1D-myo-inositol 4-phosphate(3-) ⇌ ADP + proton + phosphatidylinositol 4,5-bisphosphate  (cytoplasm)
   Genes: WP_015085397.1

Genes: HPAKL117_RS01630, WP_015085525.1, HPAKL117_RS03075, WP_015085397.1